Ubiquinone and other terpenoid-quinone biosynthesis in Gluconobacter oxydans (strain 621H)
Subsystem of Path2Models BMID000000140867, a genome-scale metabolic model of Gluconobacter oxydans (strain 621H). It holds 15 reactions and 12 genes.
The model assigns no subsystems; reactions are grouped by the KEGG pathway of their KEGG reaction, so a group may be only a fragment of its pathway. Arrows are two-way because the pipeline did not curate directions.

- H(+) + 2-methoxy-6-(all-trans-octaprenyl)phenol + S-adenosyl-L-homocysteine ⇌ S-adenosyl-L-methionine + 3-(all-trans-octaprenyl)benzene-1,2-diol in the intracellular. S-adenosyl-L-methionine:3-(all-trans-octaprenyl)benzene-1,2-diol 2-O-methyltransferase (EC 2.1.1.222, 2.1.1.64), encoded by GOX0038.
- H(+) + S-adenosyl-L-homocysteine + 2-Polyprenyl-6-methoxyphenol ⇌ S-adenosyl-L-methionine + 2-Polyprenyl-6-hydroxyphenol in the intracellular. S-adenosyl-L-methionine:3-polyprenylcatechol 1-O-methyltransferase (EC 2.1.1.222), encoded by GOX0038.
- S-adenosyl-L-homocysteine + Ubiquinone ⇌ S-adenosyl-L-methionine + 2-Polyprenyl-3-methyl-5-hydroxy-6-methoxy-1,4-benzoquinone in the intracellular. R08781 (EC 2.1.1.114, 2.1.1.64), encoded by GOX0038.
- H(+) + S-adenosyl-L-homocysteine + Ubiquinone-8 ⇌ S-adenosyl-L-methionine + 5-hydroxy-6-methoxy-3-methyl-2-octaprenyl-1,4-benzoquinone in the intracellular. R05614 (EC 2.1.1.64), encoded by GOX0038.
- H(+) + Phylloquinone + S-adenosyl-L-homocysteine ⇌ S-adenosyl-L-methionine + demethylphylloquinone in the intracellular. R06859 (EC 2.1.1.163), encoded by GOX1390 or GOX2499.
- H(+) + S-adenosyl-L-homocysteine + Menaquinone ⇌ S-adenosyl-L-methionine + 2-Demethylmenaquinone in the intracellular. S-adenosyl-L-methione:demethylmenaquinone methyltransferase (EC 2.1.1.163), encoded by GOX1390 or GOX2499.
- S-adenosyl-L-homocysteine + 2-Polyprenyl-3-methyl-6-methoxy-1,4-benzoquinone ⇌ S-adenosyl-L-methionine + 2-Polyprenyl-6-methoxy-1,4-benzoquinone in the intracellular. R08774 (EC 2.1.1.201), encoded by GOX1390 or GOX2499.
- H2O + 2-Polyprenyl-6-methoxy-1,4-benzoquinone ⇌ dioxygen + 2-Polyprenyl-6-methoxyphenol in the intracellular. R08773 (EC 1.14.13.-), encoded by GOX0746.
- 2-methoxy-6-(all-trans-octaprenyl)phenol + dioxygen + NADPH ⇌ 6-methoxy-2-octaprenyl-1,4-benzoquinone + H2O + NADP(+) in the intracellular. R04989 (EC 1.14.13.-), encoded by GOX0746.
- H(+) + S-adenosyl-L-homocysteine + 2-Octaprenyl-3-methyl-6-methoxy-1,4-benzoquinone ⇌ S-adenosyl-L-methionine + 6-methoxy-2-octaprenyl-1,4-benzoquinone in the intracellular. methyltransferase (EC 2.1.1.163, 2.1.1.201), encoded by GOX1390 or GOX2499.
- CO(2) + homogentisate ⇌ 3-(4-hydroxyphenyl)pyruvate + dioxygen in the intracellular. 4-Hydroxyphenylpyruvate:oxygen oxidoreductase (hydroxylating,decarboxylating) (EC 1.13.11.27), encoded by MetaCyc_GHB3_469_MONOMER.
- 2-oxoglutarate + L-tyrosine zwitterion ⇌ 3-(4-hydroxyphenyl)pyruvate + L-glutamate in the intracellular. L-tyrosine:2-oxoglutarate aminotransferase (EC 2.6.1.1, 2.6.1.5, 2.6.1.57, 2.6.1.9), encoded by GOX0190 or GOX1171 or GOX1700 or GOX2256.
- chorismate(2-) ⇌ isochorismate(2-) in the intracellular. chorismate hydroxymutase (EC 5.4.4.2, 5.4.99.6), encoded by MetaCyc_GHB3_2284_MONOMER.
- H(+) + diphosphate(3-) + 4-Hydroxy-3-polyprenylbenzoate ⇌ 4-hydroxybenzoate + all-trans-Polyprenyl diphosphate in the intracellular. Polyisopentenylpyrolinate:4-hydroxybenzoate nonaprenyltransferase (EC 2.5.1.-, 2.5.1.39), encoded by GOX1975.
- 4-hydroxybenzoate + all-trans-Octaprenyl diphosphate ⇌ diphosphate(3-) + 4-hydroxy-3-octaprenylbenzoate in the intracellular. all-trans-octaprenyl-diphosphate:4-hydroxybenzoate 3-octaprenyltransferase (EC 2.5.1.-, 2.5.1.39), encoded by GOX1975 or MetaCyc_GHB3_1973_MONOMER.